One subsystem of mbry_add_from_modelseed_4.xml_model (xinlia/BuildGEM), a genome-scale metabolic model of Methylocystis bryophila: 5 reactions.
The model file names no subsystems; reactions are grouped by the subsystem or pathway that their identifiers have in BiGG, VMH, KEGG or MetaCyc, so a group may be only a fragment of its pathway.

reaction | equation | compartment | EC | gene rule | PMID
(R)-Pantoate:beta-alanine ligase (AMP-forming) | beta-Alanine + Pantoate + ATP -> PAN + PPi + AMP + 2 H+ | cytosol | 6.3.2.1 | - | -
3-Oxopropanoate:NAD+ oxidoreductase (decarboxylating, CoA-acetylating) | NAD + CoA + 3-Oxopropanoate -> NADH + CO2 + Acetyl-CoA | cytosol | 1.2.1.18, 1.2.1.27 | - | -
3-Hydroxypropionyl-CoA hydro-lyase | 3-Hydroxypropanoyl-CoA <-> Acrylyl-CoA + H2O | cytosol | 4.2.1.17, 4.2.1.116 | - | -
3-Oxopropanoate:NADP+ oxidoreductase (decarboxylating, CoA-acetylating) | NADP + CoA + 3-Oxopropanoate -> NADPH + CO2 + Acetyl-CoA | cytosol | 1.2.1.18 | - | -
3-aminopropanal:NAD+ oxidoreductase | NADH + 2 H+ + beta-Alanine -> 3-Aminopropanal + H2O + NAD | cytosol | 1.2.1.-, 1.2.1.19, 1.2.1.5, 1.2.1.3 | - | -

Subsystem: beta-Alanine metabolism